Metabolic pathways - Neisseria chenwenguii (part 5 of 6)
KEGG pathway nei01100
Organism: Neisseria chenwenguii (Prokaryotes > Bacteria > Betaproteobacteria > Neisseria)
The steps and any description are KEGG's general ones. This genome's genes are matched to them by orthology.

[Further reactions]
3-Oxostearoyl-[acp] <=> (3R)-3-Hydroxyoctadecanoyl-[acyl-carrier protein]. 3-Oxostearoyl-[acp] + NADPH + H+ <=> (3R)-3-Hydroxyoctadecanoyl-[acyl-carrier protein] + NADP+ (R07763, EC 1.1.1.100). Catalysed by 3-oxoacyl-[acyl-carrier protein] reductase: BG910_03485, fabG.
(3R)-3-Hydroxyoctadecanoyl-[acyl-carrier protein] <=> (2E)-Octadecenoyl-[acp]. (3R)-3-Hydroxyoctadecanoyl-[acyl-carrier protein] <=> (2E)-Octadecenoyl-[acp] + H2O (R07764, EC 2.3.1.-, 4.2.1.-). Catalysed by 3-hydroxyacyl-[acyl-carrier-protein] dehydratase: fabZ.
(2E)-Octadecenoyl-[acp] <=> Octadecanoyl-[acyl-carrier protein]. (2E)-Octadecenoyl-[acp] + NADH + H+ <=> Octadecanoyl-[acyl-carrier protein] + NAD+ (R07765, EC 1.3.1.9). Catalysed by enoyl-[acyl-carrier protein] reductase I: BG910_04075; enoyl-[acyl-carrier protein] reductase II: BG910_01775.
Retinol <=> Retinal. Retinol + NAD+ <=> Retinal + NADH + H+ (R02124, EC 1.1.1.1). Catalysed by alcohol dehydrogenase, propanol-preferring: BG910_11385.
CoA <=> Acyl-carrier protein. CoA + Apo-[acyl-carrier protein] <=> Adenosine 3',5'-bisphosphate + Acyl-carrier protein (R01625, EC 2.7.8.7, 2.7.8.-). Catalysed by holo-[acyl-carrier protein] synthase: BG910_09995; 4'-phosphopantetheinyl transferase: BG910_05280.
Propanoyl-CoA <=> Propanoyl phosphate. Propanoyl-CoA + Orthophosphate <=> Propanoyl phosphate + CoA (R00921, EC 2.3.1.8). Catalysed by phosphate acetyltransferase: BG910_09035.
L-Glutamate <=> L-Glutamine. L-Glutamine + H2O <=> L-Glutamate + Ammonia (R00256, EC 6.3.5.5). Catalysed by carbamoyl-phosphate synthase large subunit: BG910_03055, carB; carbamoyl-phosphate synthase small subunit: BG910_07995.
L-Glutamate <=> D-Glutamate (R00260, EC 5.1.1.3). Catalysed by glutamate racemase: BG910_08470.
2-Hydroxy-3-oxopropanoate <=> 2-Dehydro-3-deoxy-D-glucarate. 2-Hydroxy-3-oxopropanoate + Pyruvate <=> 2-Dehydro-3-deoxy-D-glucarate (R03277, EC 4.1.2.20). Catalysed by 2-dehydro-3-deoxyglucarate aldolase: BG910_01845.
(4R)-4-Hydroxy-2-oxoglutarate <=> L-erythro-4-Hydroxyglutamate. L-erythro-4-Hydroxyglutamate + 2-Oxoglutarate <=> (4R)-4-Hydroxy-2-oxoglutarate + L-Glutamate (R05052, EC 2.6.1.1). Catalysed by aspartate aminotransferase: BG910_02715.
Ammonia <=> Carbamoyl phosphate. ATP + Ammonia + HCO3- <=> ADP + Carbamoyl phosphate + H2O (R00150, EC 2.7.2.2). Catalysed by carbamate kinase: arcC (BG910_03845).
Pyruvate <=> (S)-Lactate. (S)-Lactate + 2 Ferricytochrome c <=> Pyruvate + 2 Ferrocytochrome c + 2 H+ (R00196, EC 1.1.2.3). Catalysed by L-lactate dehydrogenase (cytochrome): lldD (BG910_02580).
Acetaldehyde <=> Acetate. Acetaldehyde + NAD+ + H2O <=> Acetate + NADH + H+ (R00710, EC 1.2.1.3). Catalysed by aldehyde dehydrogenase (NAD+): BG910_11380.
Pyruvate <=> Acetyl-CoA. Pyruvate + CoA + NAD+ <=> Acetyl-CoA + CO2 + NADH + H+ (R00209, EC 1.2.1.104). Catalysed by pyruvate dehydrogenase E1 component: aceE (BG910_00810); dihydrolipoyl dehydrogenase: lpdA, BG910_02190; pyruvate dehydrogenase E2 component (dihydrolipoyllysine-residue acetyltransferase): aceF (BG910_00805).
Pyruvate <=> Acetyl-CoA. Acetyl-CoA + Formate <=> CoA + Pyruvate (R00212, EC 2.3.1.54). Catalysed by formate C-acetyltransferase: pflB (BG910_02055).
Pyruvate <=> (R)-Lactate. (R)-Lactate + NAD+ <=> Pyruvate + NADH + H+ (R00704, EC 1.1.1.28). Catalysed by D-lactate dehydrogenase (quinone): BG910_00615.
L-Cysteate <=> 3-Sulfopyruvate. L-Cysteate + 2-Oxoglutarate <=> 3-Sulfopyruvate + L-Glutamate (R02433, EC 2.6.1.1). Catalysed by aspartate aminotransferase: BG910_02715.
D-Alanine <=> D-Alanyl-D-alanine. ATP + 2 D-Alanine <=> ADP + Orthophosphate + D-Alanyl-D-alanine (R01150, EC 6.3.2.4). Catalysed by D-alanine-D-alanine ligase: BG910_07410.
L-Cysteine <=> D-Cysteine (R00903, EC 5.1.1.10). Catalysed by amino-acid racemase: BG910_09115.
3-Sulfinylpyruvate <=> 3-Sulfino-L-alanine. 3-Sulfino-L-alanine + 2-Oxoglutarate <=> 3-Sulfinylpyruvate + L-Glutamate (R02619, EC 2.6.1.1). Catalysed by aspartate aminotransferase: BG910_02715.
L-Cysteine + [Enzyme]-cysteine <=> [Enzyme]-S-sulfanylcysteine. [Enzyme]-cysteine + L-Cysteine <=> [Enzyme]-S-sulfanylcysteine + L-Alanine (R07460, EC 2.8.1.7). Catalysed by cysteine desulfurase: iscS (BG910_02075).
Pyruvate <=> (R)-Lactate. (R)-Lactate + Quinone <=> Pyruvate + Hydroquinone (R11591, EC 1.1.5.12). Catalysed by D-lactate dehydrogenase (quinone): BG910_00615.
Mercaptopyruvate <=> L-Cysteine. L-Cysteine + 2-Oxoglutarate <=> Mercaptopyruvate + Glutamate (R00896, EC 2.6.1.1). Catalysed by aspartate aminotransferase: BG910_02715.
Phosphoenolpyruvate <=> Pyruvate. Nucleoside triphosphate + Pyruvate <=> NDP + Phosphoenolpyruvate (R02320, EC 2.7.1.40). Catalysed by pyruvate kinase: pyk.
Glyoxylate <=> Glycolate. Glycolate + NAD+ <=> Glyoxylate + NADH + H+ (R00717, EC 1.1.1.29). Catalysed by glycerate dehydrogenase: BG910_05800.
2-Oxoglutarate <=> Succinyl-CoA. 2-Oxoglutarate + CoA + NAD+ <=> Succinyl-CoA + CO2 + NADH + H+ (R08549, EC 1.2.1.105). Catalysed by 2-oxoglutarate dehydrogenase E1 component: BG910_01935; dihydrolipoyl dehydrogenase: lpdA, BG910_02190; 2-oxoglutarate dehydrogenase E2 component (dihydrolipoamide succinyltransferase): BG910_01930.
L-Glutamine <=> D-Glutamine (R00579, EC 5.1.1.10). Catalysed by amino-acid racemase: BG910_09115.
5'-S-Methyl-5'-thioinosine <=> S-Methyl-5-thio-D-ribose 1-phosphate. 5'-S-Methyl-5'-thioinosine + Orthophosphate <=> Hypoxanthine + S-Methyl-5-thio-D-ribose 1-phosphate (R09668, EC 2.4.2.44). Catalysed by 5'-methylthioinosine phosphorylase: BG910_00080.
(S)-3-Hydroxyisobutyrate <=> (S)-Methylmalonate semialdehyde. (S)-3-Hydroxyisobutyrate + NAD+ <=> (S)-Methylmalonate semialdehyde + NADH + H+ (R05066, EC 1.1.1.31). Catalysed by 3-hydroxyisobutyrate dehydrogenase: BG910_00635.
(S)-Methylmalonate semialdehyde <=> Methylmalonate. (S)-Methylmalonate semialdehyde + NAD+ + H2O <=> Methylmalonate + NADH + H+ (R03869, EC 1.2.1.3). Catalysed by aldehyde dehydrogenase (NAD+): BG910_11380.
(9Z,12Z,15Z)-Octadecatrienoic acid <=> Phosphatidylcholine. Phosphatidylcholine + H2O <=> 1-Acyl-sn-glycero-3-phosphocholine + (9Z,12Z,15Z)-Octadecatrienoic acid (R07859, EC 3.1.1.4). Catalysed by phospholipase A1/A2: BG910_09135.
(9Z,12Z,15Z)-Octadecatrienoic acid <=> Phosphatidylcholine. Phosphatidylcholine + H2O <=> 2-Acyl-sn-glycero-3-phosphocholine + (9Z,12Z,15Z)-Octadecatrienoic acid (R07860, EC 3.1.1.32). Catalysed by phospholipase A1/A2: BG910_09135.
4-Hydroxyphenylacetate <=> 3,4-Dihydroxyphenylacetate. 4-Hydroxyphenylacetate + Oxygen + NADH + H+ <=> 3,4-Dihydroxyphenylacetate + NAD+ + H2O (R02698, EC 1.14.14.9). Catalysed by flavin reductase (NADH): hpaC.
Itaconate <=> Itaconyl-CoA. ATP + Itaconate + CoA <=> ADP + Orthophosphate + Itaconyl-CoA (R02404, EC 6.2.1.5). Catalysed by succinyl-CoA synthetase alpha subunit: BG910_01905; succinyl-CoA synthetase beta subunit: BG910_01910.
GTP <=> Guanosine 3'-diphosphate 5'-triphosphate. ATP + GTP <=> AMP + Guanosine 3'-diphosphate 5'-triphosphate (R00429, EC 2.7.6.5). Catalysed by GTP pyrophosphokinase: BG910_09745; GTP diphosphokinase / guanosine-3',5'-bis(diphosphate) 3'-diphosphatase: BG910_09730.
Guanosine 3'-diphosphate 5'-triphosphate <=> Guanosine 3',5'-bis(diphosphate). Guanosine 3'-diphosphate 5'-triphosphate + H2O <=> Guanosine 3',5'-bis(diphosphate) + Orthophosphate (R03409, EC 3.6.1.11, 3.6.1.40). Catalysed by exopolyphosphatase / guanosine-5'-triphosphate,3'-diphosphate pyrophosphatase: ppx (BG910_01215).
Guanosine 3',5'-bis(diphosphate) <=> GDP. Guanosine 3',5'-bis(diphosphate) + H2O <=> GDP + Diphosphate (R00336, EC 3.1.7.2). Catalysed by GTP diphosphokinase / guanosine-3',5'-bis(diphosphate) 3'-diphosphatase: BG910_09730.
GDP <=> GTP. GTP + Pyruvate <=> GDP + Phosphoenolpyruvate (R00430, EC 2.7.1.40). Catalysed by pyruvate kinase: pyk.
GTP <=> 3',5'-Cyclic GMP. GTP <=> 3',5'-Cyclic GMP + Diphosphate (R00434, EC 4.6.1.1). Catalysed by adenylate cyclase: BG910_05710.
Guanine <=> GMP. GMP + Diphosphate <=> Guanine + 5-Phospho-alpha-D-ribose 1-diphosphate (R01229, EC 2.4.2.8). Catalysed by hypoxanthine phosphoribosyltransferase: BG910_03955.
Xanthine <=> Xanthosine 5'-phosphate. Xanthosine 5'-phosphate + Diphosphate <=> Xanthine + 5-Phospho-alpha-D-ribose 1-diphosphate (R02142, EC 2.4.2.8). Catalysed by hypoxanthine phosphoribosyltransferase: BG910_03955.
Xanthosine 5'-phosphate <=> Xanthosine. Xanthosine 5'-phosphate + H2O <=> Xanthosine + Orthophosphate (R02719, EC 3.1.3.5). Catalysed by 5'/3'-nucleotidase: BG910_10245.
dGTP <=> dGMP. dGTP + H2O <=> dGMP + Diphosphate (R01855, EC 3.6.1.-). Catalysed by XTP/dITP diphosphohydrolase: rdgB (BG910_01055).
dGTP <=> Deoxyguanosine. dGTP + H2O <=> Deoxyguanosine + Triphosphate (R01856, EC 3.1.5.1). Catalysed by dGTPase: BG910_01555.
Deoxyguanosine <=> dGMP. dGMP + H2O <=> Deoxyguanosine + Orthophosphate (R01968, EC 3.1.3.5). Catalysed by 5'/3'-nucleotidase: BG910_10245.
GTP <=> dGTP. GTP + Formate <=> dGTP + CO2 + H2O (R11633, EC 1.1.98.6). Catalysed by ribonucleoside-triphosphate reductase (formate): nrdD (BG910_11485).
Dihydrofolate <=> Folate. Dihydrofolate + NAD+ <=> Folate + NADH + H+ (R02235, EC 1.5.1.3). Catalysed by dihydrofolate reductase: BG910_05665.
Folate <=> Tetrahydrofolate. Tetrahydrofolate + 2 NAD+ <=> Folate + 2 NADH + 2 H+ (R00937, EC 1.5.1.3). Catalysed by dihydrofolate reductase: BG910_05665.
Folinic acid <=> 5,10-Methenyltetrahydrofolate. ATP + Folinic acid + H+ <=> ADP + Orthophosphate + 5,10-Methenyltetrahydrofolate (R02301, EC 6.3.3.2). Catalysed by 5-formyltetrahydrofolate cyclo-ligase: BG910_06825.
Tetrahydrofolate <=> 10-Formyltetrahydrofolate. L-Methionyl-tRNA + 10-Formyltetrahydrofolate <=> Tetrahydrofolate + N-Formylmethionyl-tRNA (R03940, EC 2.1.2.9). Catalysed by methionyl-tRNA formyltransferase: BG910_03065, BG910_05185.
Tetrahydrofolate <=> 5,10-Methenyltetrahydrofolate. 5'-Phosphoribosylglycinamide + 5,10-Methenyltetrahydrofolate + H2O <=> 5'-Phosphoribosyl-N-formylglycinamide + Tetrahydrofolate (R04326, EC 2.1.2.2). Catalysed by phosphoribosylglycinamide formyltransferase 1: BG910_01085.
Folate <=> Tetrahydrofolate. Tetrahydrofolate + 2 NADP+ <=> Folate + 2 NADPH + 2 H+ (R00940, EC 1.5.1.3). Catalysed by dihydrofolate reductase: BG910_05665.
Dihydrofolate <=> Folate. Dihydrofolate + NADP+ <=> Folate + NADPH + H+ (R02236, EC 1.5.1.3). Catalysed by dihydrofolate reductase: BG910_05665.
Thiosulfate <=> Sulfite. Thiosulfate + Cyanide ion <=> Sulfite + Thiocyanate (R01931, EC 2.8.1.1). Catalysed by thiosulfate sulfurtransferase: BG910_04635.
P1,P4-Bis(5'-adenosyl)tetraphosphate <=> ADP. P1,P4-Bis(5'-adenosyl)tetraphosphate + H2O <=> 2 ADP (R00125, EC 3.6.1.41). Catalysed by bis(5'-nucleosyl)-tetraphosphatase (symmetrical): BG910_00435.
Adenosine <=> Adenine. Adenosine + Orthophosphate <=> Adenine + alpha-D-Ribose 1-phosphate (R01561, EC 2.4.2.1). Catalysed by purine-nucleoside/S-methyl-5'-thioadenosine phosphorylase / adenosine deaminase: BG910_10580.
AMP <=> Adenine. AMP + Diphosphate <=> Adenine + 5-Phospho-alpha-D-ribose 1-diphosphate (R00190, EC 2.4.2.7). Catalysed by adenine phosphoribosyltransferase: BG910_09715.
ATP <=> 3',5'-Cyclic AMP. ATP <=> 3',5'-Cyclic AMP + Diphosphate (R00089, EC 4.6.1.1). Catalysed by adenylate cyclase: BG910_05710.
dATP <=> dADP. dATP + Pyruvate <=> dADP + Phosphoenolpyruvate (R01138, EC 2.7.1.40). Catalysed by pyruvate kinase: pyk.
dADP <=> dAMP. ATP + dAMP <=> ADP + dADP (R01547, EC 2.7.4.3). Catalysed by adenylate kinase: BG910_02585.
dAMP <=> Deoxyadenosine. dAMP + H2O <=> Deoxyadenosine + Orthophosphate (R02088, EC 3.1.3.5). Catalysed by 5'/3'-nucleotidase: BG910_10245.
ATP <=> dATP. ATP + Formate <=> dATP + CO2 + H2O (R11634, EC 1.1.98.6). Catalysed by ribonucleoside-triphosphate reductase (formate): nrdD.
L-Methionine <=> L-Methionine S-oxide. L-Methionine + Thioredoxin disulfide + H2O <=> L-Methionine S-oxide + Thioredoxin (R02025, EC 1.8.4.14). Catalysed by L-methionine (R)-S-oxide reductase: BG910_03360.
1-(5'-Phosphoribosyl)-5-amino-4-imidazolecarboxamide <=> 5-Amino-4-imidazolecarboxyamide. 1-(5'-Phosphoribosyl)-5-amino-4-imidazolecarboxamide + Diphosphate <=> 5-Amino-4-imidazolecarboxyamide + 5-Phospho-alpha-D-ribose 1-diphosphate (R04378, EC 2.4.2.7). Catalysed by adenine phosphoribosyltransferase: BG910_09715.
Hypoxanthine <=> Adenine. Adenine + H2O <=> Hypoxanthine + Ammonia (R01244, EC 3.5.4.2). Catalysed by adenine deaminase: BG910_05515.
IMP <=> Hypoxanthine. IMP + Diphosphate <=> Hypoxanthine + 5-Phospho-alpha-D-ribose 1-diphosphate (R01132, EC 2.4.2.8). Catalysed by hypoxanthine phosphoribosyltransferase: BG910_03955.
Dimethylallyl diphosphate <=> tRNA containing 6-isopentenyladenosine. Dimethylallyl diphosphate + tRNA adenine <=> Diphosphate + tRNA containing 6-isopentenyladenosine (R01122, EC 2.5.1.75). Catalysed by tRNA dimethylallyltransferase: BG910_11255.
3-Methyl-2-oxobutanoic acid <=> L-Valine. L-Valine + Pyruvate <=> 3-Methyl-2-oxobutanoic acid + L-Alanine (R01215, EC 2.6.1.66). Catalysed by alanine-synthesizing transaminase: BG910_00260.
2-Oxobutanoate <=> Propanoyl-CoA. 2-Oxobutanoate + CoA <=> Propanoyl-CoA + Formate (R06987, EC 2.3.1.54). Catalysed by formate C-acetyltransferase: pflB.
D-Fructose <=> D-Fructose 6-phosphate. ATP + D-Fructose <=> ADP + D-Fructose 6-phosphate (R00760, EC 2.7.1.4). Catalysed by fructokinase: BG910_09340.
D-Fructose 1-phosphate <=> Glycerone phosphate. D-Fructose 1-phosphate <=> Glycerone phosphate + D-Glyceraldehyde (R02568, EC 4.1.2.13). Catalysed by fructose-bisphosphate aldolase, class II: BG910_04060.
D-Mannose <=> D-Mannose 6-phosphate. Protein N(pi)-phospho-L-histidine + D-Mannose <=> Protein histidine + D-Mannose 6-phosphate (R02630, EC 2.7.1.191). Catalysed by mannose PTS system EIIA component: BG910_03950.
alpha-D-Glucose <=> beta-D-Glucose (R01602, EC 5.1.3.3). Catalysed by aldose 1-epimerase: BG910_03625, BG910_11775.
beta-D-Glucose <=> beta-D-Glucose 6-phosphate. ATP + beta-D-Glucose <=> ADP + beta-D-Glucose 6-phosphate (R01600, EC 2.7.1.2). Catalysed by glucokinase: BG910_00955.
CTP <=> CMP. CTP + H2O <=> CMP + Diphosphate (R00515, EC 3.6.1.-). Catalysed by nucleoside triphosphate pyrophosphatase: BG910_10565.
CMP <=> Cytidine. CMP + H2O <=> Cytidine + Orthophosphate (R00511, EC 3.1.3.5). Catalysed by 5'/3'-nucleotidase: BG910_10245.
CDP <=> CMP. ATP + CMP <=> ADP + CDP (R00512, EC 2.7.4.25). Catalysed by CMP/dCMP kinase: BG910_11845.
dCTP <=> dUTP. dCTP + H2O <=> dUTP + Ammonia (R02325, EC 3.5.4.13). Catalysed by dCTP deaminase: BG910_01695.
dUDP <=> dUMP. ATP + dUMP <=> ADP + dUDP (R02098, EC 2.7.4.9). Catalysed by dTMP kinase: BG910_08820.
dUTP <=> UTP. UTP + Formate <=> dUTP + CO2 + H2O (R11635, EC 1.1.98.6). Catalysed by ribonucleoside-triphosphate reductase (formate): nrdD.
CTP <=> dCTP. CTP + Formate <=> dCTP + CO2 + H2O (R11636, EC 1.1.98.6). Catalysed by ribonucleoside-triphosphate reductase (formate): nrdD.
L-Serine <=> D-Serine (R00589, EC 5.1.1.10). Catalysed by amino-acid racemase: BG910_09115.
L-Serine <=> Dehydroalanine. L-Serine <=> Dehydroalanine + H2O (R00590, EC 4.3.1.17). Catalysed by L-serine dehydratase: BG910_10555.
L-Serine <=> 5,10-Methylenetetrahydromethanopterin. L-Serine + 5,6,7,8-Tetrahydromethanopterin <=> 5,10-Methylenetetrahydromethanopterin + Glycine + H2O (R09099, EC 2.1.2.1). Catalysed by glycine hydroxymethyltransferase: glyA.
D-Glycerate <=> 2-Hydroxy-3-oxopropanoate. D-Glycerate + NAD+ <=> 2-Hydroxy-3-oxopropanoate + NADH + H+ (R01745, EC 1.1.1.60). Catalysed by 2-hydroxy-3-oxopropionate reductase: BG910_01840.
D-Glycerate <=> 2-Hydroxy-3-oxopropanoate. D-Glycerate + NADP+ <=> 2-Hydroxy-3-oxopropanoate + NADPH + H+ (R01747, EC 1.1.1.60). Catalysed by 2-hydroxy-3-oxopropionate reductase: BG910_01840.
N-Acetyl-D-glucosamine <=> N-Acetyl-alpha-D-glucosamine 1-phosphate. N-Acetyl-D-glucosamine + ATP <=> N-Acetyl-alpha-D-glucosamine 1-phosphate + ADP (R08968, EC 2.7.1.162, 2.7.1.-). Catalysed by N-acetylmuramate 1-kinase: BG910_06720.
Chitobiose <=> N-Acetyl-D-glucosamine. Chitobiose + H2O <=> 2 N-Acetyl-D-glucosamine (R00022, EC 3.2.1.52). Catalysed by beta-N-acetylhexosaminidase: BG910_08525; hexosaminidase: BG910_08425.
Uroporphyrinogen I <=> Coproporphyrinogen I. Uroporphyrinogen I <=> Coproporphyrinogen I + 4 CO2 (R04972, EC 4.1.1.37). Catalysed by uroporphyrinogen decarboxylase: BG910_00735.
Hydroxyproline <=> L-1-Pyrroline-3-hydroxy-5-carboxylate. Hydroxyproline + NAD+ <=> L-1-Pyrroline-3-hydroxy-5-carboxylate + NADH + H+ (R03291, EC 1.5.1.2). Catalysed by pyrroline-5-carboxylate reductase: BG910_05810.
Hydroxyproline <=> L-1-Pyrroline-3-hydroxy-5-carboxylate. Hydroxyproline + NADP+ <=> L-1-Pyrroline-3-hydroxy-5-carboxylate + NADPH + H+ (R03293, EC 1.5.1.2). Catalysed by pyrroline-5-carboxylate reductase: BG910_05810.
alpha-D-Ribose 1-phosphate <=> D-Ribose 5-phosphate (R01057, EC 5.4.2.2). Catalysed by phosphomannomutase / phosphoglucomutase: BG910_02290.
UMP <=> UTP. UTP + H2O <=> UMP + Diphosphate (R00662, EC 3.6.1.-). Catalysed by nucleoside triphosphate pyrophosphatase: BG910_10565.
UMP <=> Uridine. UMP + H2O <=> Uridine + Orthophosphate (R00963, EC 3.1.3.5). Catalysed by 5'/3'-nucleotidase: BG910_10245.
UMP <=> Uracil. UMP + Diphosphate <=> Uracil + 5-Phospho-alpha-D-ribose 1-diphosphate (R00966, EC 2.4.2.9). Catalysed by uracil phosphoribosyltransferase: BG910_00505.
Thiamin diphosphate <=> Thiamin monophosphate. Thiamin diphosphate + H2O <=> Thiamin monophosphate + Orthophosphate (R00615, EC 3.6.1.-). Catalysed by ribosome biogenesis GTPase / thiamine phosphate phosphatase: rsgA.
Thiamin diphosphate <=> Thiamin triphosphate. Thiamin diphosphate + ADP <=> Thiamin triphosphate + AMP (R11319, EC 2.7.4.3). Catalysed by adenylate kinase: BG910_02585.
Inositol 1-phosphate <=> myo-Inositol. Inositol 1-phosphate + H2O <=> myo-Inositol + Orthophosphate (R01185, EC 3.1.3.25). Catalysed by myo-inositol-1(or 4)-monophosphatase: BG910_03810, BG910_10385.
Menaquinone <=> Menaquinol. Menaquinone + H+ + NADH <=> Menaquinol + NAD+ (R02964, EC 1.6.5.2). Catalysed by NAD(P)H dehydrogenase (quinone): wrbA (BG910_03285); NAD(P)H dehydrogenase (quinone): BG910_00370, BG910_01305.
2-Polyprenyl-6-methoxy-1,4-benzoquinone <=> 2-Polyprenyl-3-methyl-6-methoxy-1,4-benzoquinone. 2-Polyprenyl-6-methoxy-1,4-benzoquinone + S-Adenosyl-L-methionine <=> 2-Polyprenyl-3-methyl-6-methoxy-1,4-benzoquinone + S-Adenosyl-L-homocysteine (R08774). Catalysed by demethylmenaquinone methyltransferase / 2-methoxy-6-polyprenyl-1,4-benzoquinol methylase: BG910_00720.
meso-2,6-Diaminoheptanedioate <=> UDP-N-acetylmuramoyl-L-alanyl-gamma-D-glutamyl-meso-2,6-diaminopimelate. ATP + UDP-N-acetylmuramoyl-L-alanyl-D-glutamate + meso-2,6-Diaminoheptanedioate <=> ADP + Orthophosphate + UDP-N-acetylmuramoyl-L-alanyl-gamma-D-glutamyl-meso-2,6-diaminopimelate (R02788, EC 6.3.2.13). Catalysed by UDP-N-acetylmuramoyl-L-alanyl-D-glutamate--2,6-diaminopimelate ligase: BG910_07350.
UDP-N-acetylmuramoyl-L-alanyl-gamma-D-glutamyl-meso-2,6-diaminopimelate <=> UDP-N-acetylmuramoyl-L-alanyl-D-glutamyl-6-carboxy-L-lysyl-D-alanyl-D-alanine. ATP + UDP-N-acetylmuramoyl-L-alanyl-gamma-D-glutamyl-meso-2,6-diaminopimelate + D-Alanyl-D-alanine <=> ADP + Orthophosphate + UDP-N-acetylmuramoyl-L-alanyl-D-glutamyl-6-carboxy-L-lysyl-D-alanyl-D-alanine (R04617, EC 6.3.2.10). Catalysed by UDP-N-acetylmuramoyl-tripeptide--D-alanyl-D-alanine ligase: BG910_07375.
UDP-N-acetylmuramoyl-L-alanyl-D-glutamyl-6-carboxy-L-lysyl-D-alanyl-D-alanine <=> Undecaprenyl-diphospho-N-acetylmuramoyl-L-alanyl-D-glutamyl-meso-2,6-diaminopimeloyl-D-alanyl-D-alanine. UDP-N-acetylmuramoyl-L-alanyl-D-glutamyl-6-carboxy-L-lysyl-D-alanyl-D-alanine + di-trans,poly-cis-Undecaprenyl phosphate <=> UMP + Undecaprenyl-diphospho-N-acetylmuramoyl-L-alanyl-D-glutamyl-meso-2,6-diaminopimeloyl-D-alanyl-D-alanine (R05630, EC 2.7.8.13). Catalysed by phospho-N-acetylmuramoyl-pentapeptide-transferase: BG910_07380.
Undecaprenyl-diphospho-N-acetylmuramoyl-L-alanyl-D-glutamyl-meso-2,6-diaminopimeloyl-D-alanyl-D-alanine <=> Undecaprenyl-diphospho-N-acetylmuramoyl-(N-acetylglucosamine)-L-alanyl-D-glutamyl-meso-2,6-diaminopimeloyl-D-alanyl-D-alanine. Undecaprenyl-diphospho-N-acetylmuramoyl-L-alanyl-D-glutamyl-meso-2,6-diaminopimeloyl-D-alanyl-D-alanine + UDP-N-acetyl-alpha-D-glucosamine <=> Undecaprenyl-diphospho-N-acetylmuramoyl-(N-acetylglucosamine)-L-alanyl-D-glutamyl-meso-2,6-diaminopimeloyl-D-alanyl-D-alanine + UDP (R05032, EC 2.4.1.227). Catalysed by UDP-N-acetylglucosamine--N-acetylmuramyl-(pentapeptide) pyrophosphoryl-undecaprenol N-acetylglucosamine transferase: murG (BG910_07400).
Sucrose <=> D-Fructose. Sucrose + Amylose <=> D-Fructose + Amylose (R01823, EC 2.4.1.4). Catalysed by amylosucrase: BG910_00095.
alpha,alpha-Trehalose <=> D-Glucose. alpha,alpha-Trehalose + H2O <=> 2 D-Glucose (R00010, EC 3.2.1.28). Catalysed by alpha,alpha-trehalase: BG910_05725.
D-Glucuronolactone <=> D-Glucarate. D-Glucuronolactone + NAD+ + 2 H2O <=> D-Glucarate + NADH + H+ (R02957, EC 1.2.1.3). Catalysed by aldehyde dehydrogenase (NAD+): BG910_11380.
D-Glucarate <=> 5-Dehydro-4-deoxy-D-glucarate. D-Glucarate <=> 5-Dehydro-4-deoxy-D-glucarate + H2O (R02752, EC 4.2.1.40). Catalysed by glucarate dehydratase: gudD (BG910_09865).
5-Dehydro-4-deoxy-D-glucarate <=> 2-Hydroxy-3-oxopropanoate. 5-Dehydro-4-deoxy-D-glucarate <=> Pyruvate + 2-Hydroxy-3-oxopropanoate (R02754, EC 4.1.2.20). Catalysed by 2-dehydro-3-deoxyglucarate aldolase: BG910_01845.
D-Glucarate <=> 2-Dehydro-3-deoxy-D-glucarate. D-Glucarate <=> 2-Dehydro-3-deoxy-D-glucarate + H2O (R08056, EC 4.2.1.40). Catalysed by glucarate dehydratase: gudD.
O-Succinyl-L-homoserine <=> 2-Oxobutanoate. O-Succinyl-L-homoserine + H2O <=> 2-Oxobutanoate + Succinate + Ammonia (R00999, EC 2.5.1.48). Catalysed by cystathionine gamma-synthase: BG910_02130.
O-Succinyl-L-homoserine <=> L-Homocysteine. O-Succinyl-L-homoserine + Hydrogen sulfide <=> L-Homocysteine + Succinate (R01288, EC 2.5.1.48, 2.5.1.-). Catalysed by cystathionine gamma-synthase: BG910_02130; O-succinylhomoserine sulfhydrylase: metZ (BG910_00985).
Indole-3-acetaldehyde <=> Indole-3-acetate. Indole-3-acetaldehyde + NAD+ + H2O <=> Indole-3-acetate + NADH + H+ (R02678, EC 1.2.1.3). Catalysed by aldehyde dehydrogenase (NAD+): BG910_11380.
3-Hydroxyanthranilate <=> Cinnavalininate. 2 3-Hydroxyanthranilate + 4 Oxygen <=> Cinnavalininate + 2 Superoxide + 2 Hydrogen peroxide + 2 H+ (R02670, EC 1.11.1.6). Catalysed by catalase: BG910_04170.
Nicotinate D-ribonucleotide <=> Nicotinate. Nicotinate D-ribonucleotide + Diphosphate + ADP + Orthophosphate <=> Nicotinate + 5-Phospho-alpha-D-ribose 1-diphosphate + ATP + H2O + H+ (R01724, EC 6.3.4.21). Catalysed by nicotinate phosphoribosyltransferase: pncB (BG910_02145).
Nicotinate <=> Nicotinamide. Nicotinamide + H2O <=> Nicotinate + Ammonia (R01268, EC 3.5.1.19). Catalysed by nicotinamidase/pyrazinamidase: BG910_08770.
Nicotinate D-ribonucleotide <=> Nicotinate D-ribonucleoside. Nicotinate D-ribonucleotide + H2O <=> Nicotinate D-ribonucleoside + Orthophosphate (R03346, EC 3.1.3.5). Catalysed by 5'/3'-nucleotidase: BG910_10245.
NAD+ <=> NADP+. ATP + NAD+ <=> ADP + NADP+ (R00104, EC 2.7.1.23). Catalysed by NAD+ kinase: BG910_00685.
NAD+ <=> Nicotinamide. NAD+ + Histone N6-acetyl-L-lysine + H2O <=> Nicotinamide + Histone-L-lysine + O-Acetyl-ADP-ribose + H+ (R10633, EC 2.3.1.286). Catalysed by NAD-dependent protein deacetylase/lipoamidase: BG910_10845.
NAD+ <=> Nicotinamide. NAD+ + Protein N6-acetyl-L-lysine + H2O <=> Nicotinamide + Protein lysine + O-Acetyl-ADP-ribose + H+ (R10634, EC 2.3.1.286). Catalysed by NAD-dependent protein deacetylase/lipoamidase: BG910_10845.
NAD+ <=> NADP+. NADPH + NAD+ + H+ <=> NADP+ + NADH + H+ (R13176, EC 7.1.1.1). Catalysed by proton-translocating NAD(P)+ transhydrogenase subunit alpha: BG910_02790; proton-translocating NAD(P)+ transhydrogenase subunit beta: BG910_02785.
dGDP <=> dGTP. dGTP + Pyruvate <=> dGDP + Phosphoenolpyruvate (R01858, EC 2.7.1.40). Catalysed by pyruvate kinase: pyk.
dGDP <=> dGMP. ATP + dGMP <=> ADP + dGDP (R02090, EC 2.7.4.8). Catalysed by guanylate kinase: BG910_09720.
dCDP <=> dCMP. ATP + dCMP <=> ADP + dCDP (R01665, EC 2.7.4.25). Catalysed by CMP/dCMP kinase: BG910_11845.
L-Alanine <=> D-Alanine (R00401, EC 5.1.1.1). Catalysed by alanine racemase: alr (BG910_02465).
Formate <=> CO2. Formate + NAD+ <=> H+ + CO2 + NADH (R00519, EC 1.17.1.9). Catalysed by formate dehydrogenase iron-sulfur subunit: fdxH (BG910_02445); formate dehydrogenase subunit gamma: BG910_02440.
L-Arginine <=> D-Arginine (R00567, EC 5.1.1.10). Catalysed by amino-acid racemase: BG910_09115.
Indole <=> L-Tryptophan. L-Serine + Indole <=> L-Tryptophan + H2O (R00674, EC 4.2.1.20). Catalysed by tryptophan synthase alpha chain: BG910_02255; tryptophan synthase beta chain: trpB.
Pyridoxal phosphate <=> Pyridoxamine phosphate. Pyridoxamine phosphate + H2O + Oxygen <=> Pyridoxal phosphate + Ammonia + Hydrogen peroxide (R00277, EC 1.4.3.5). Catalysed by pyridoxamine 5'-phosphate oxidase: pdxH.
D-Gluconic acid <=> 6-Phospho-D-gluconate. ATP + D-Gluconic acid <=> ADP + 6-Phospho-D-gluconate (R01737, EC 2.7.1.12). Catalysed by gluconokinase: BG910_04330.
O-Phospho-L-serine <=> L-Cysteine. O-Phospho-L-serine + Hydrogen sulfide <=> L-Cysteine + Orthophosphate (R07274, EC 2.5.1.47). Catalysed by cysteine synthase: cysK.
dTTP <=> dTMP. dTTP + H2O <=> dTMP + Diphosphate (R11323, EC 3.6.1.-). Catalysed by nucleoside triphosphate pyrophosphatase: BG910_10565.
Thymidine <=> dTMP. dTMP + H2O <=> Thymidine + Orthophosphate (R01569, EC 3.1.3.5). Catalysed by 5'/3'-nucleotidase: BG910_10245.
Biotin <=> Biotinyl-5'-AMP. ATP + Biotin <=> Diphosphate + Biotinyl-5'-AMP (R01074, EC 6.3.4.15). Catalysed by biotin---[acetyl-CoA-carboxylase] ligase / type III pantothenate kinase: BG910_03575.
Biotinyl-5'-AMP <=> Holo-[carboxylase]. Biotinyl-5'-AMP + Apo-[carboxylase] <=> AMP + Holo-[carboxylase] (R05145, EC 6.3.4.15). Catalysed by biotin---[acetyl-CoA-carboxylase] ligase / type III pantothenate kinase: BG910_03575.
(S)-Ureidoglycine <=> (S)-Ureidoglycolate. (S)-Ureidoglycine + H2O <=> (S)-Ureidoglycolate + Ammonia (R05554, EC 3.5.3.26). Catalysed by (S)-ureidoglycine aminohydrolase: BG910_03865.
Urea <=> HCO3-. Urea + 2 H2O <=> HCO3- + 2 Ammonia (R13420, EC 3.5.1.5). Catalysed by urease subunit alpha: ureC (BG910_01125); urease subunit gamma: ureA (BG910_01120).
HCO3- <=> CO2. HCO3- + H+ <=> CO2 + H2O (R10092, EC 4.2.1.1). Catalysed by carbonic anhydrase: BG910_11540; carbonic anhydrase: BG910_11305.
Maltose <=> D-Glucose. Maltose + Orthophosphate <=> D-Glucose + beta-D-Glucose 1-phosphate (R01555, EC 2.4.1.8). Catalysed by maltose phosphorylase: BG910_03630.
Tetrahydrobiopterin <=> 7,8-Dihydrobiopterin. Tetrahydrobiopterin + NADP+ <=> 7,8-Dihydrobiopterin + NADPH + H+ (R11765, EC 1.5.1.3). Catalysed by dihydrofolate reductase: BG910_05665.
L-2,4-Diaminobutanoate <=> 1,3-Diaminopropane. L-2,4-Diaminobutanoate <=> 1,3-Diaminopropane + CO2 (R07650, EC 4.1.1.86). Catalysed by L-2,4-diaminobutyrate decarboxylase: BG910_10240.
Reduced FMN <=> FMN. Reduced FMN + NADP+ <=> FMN + NADPH + H+ (R05706, EC 1.5.1.38). Catalysed by FMN reductase (NADPH): BG910_08645.
Reduced FMN <=> Prenylated FMNH2. Dimethylallyl phosphate + Reduced FMN <=> Prenylated FMNH2 + Orthophosphate (R11225, EC 2.5.1.129). Catalysed by flavin prenyltransferase: BG910_03430.
S-Formylglutathione <=> Formate. S-Formylglutathione + H2O <=> Formate + Glutathione (R00527, EC 3.1.2.12). Catalysed by S-formylglutathione hydrolase: fghA (BG910_00760).
Molybdoenzyme molybdenum cofactor <=> Guanylyl molybdenum cofactor. Molybdoenzyme molybdenum cofactor + GTP <=> Guanylyl molybdenum cofactor + Diphosphate (R11581, EC 2.7.7.77). Catalysed by molybdenum cofactor guanylyltransferase: mobA (BG910_12020).
